One subsystem of Recon1 (opencobra/cobratoolbox), a genome-scale metabolic model of Homo sapiens: 102 reactions and 4 genes.

- N-acylsphingosine [cytosol] ⇌ N-acylsphingosine [endoplasmic reticulum]. Ceramide transport protein, encoded by CERT1.
- D-glucosyl-N-acylsphingosine [cytosol] ⇌ D-glucosyl-N-acylsphingosine [endoplasmic reticulum]. Ceramide transport protein, encoded by CERT1.
- phosphate [endoplasmic reticulum] ⇌ phosphate [cytosol]. Phosphate transport, endoplasmic reticulum, encoded by SLC37A4.
- Acetyl-CoA [cytosol] ⇌ Acetyl-CoA [endoplasmic reticulum]. Acetyl-coa transport, encoded by SLC33A1.
- D-Glucose 6-phosphate [cytosol] ⇌ D-Glucose 6-phosphate [endoplasmic reticulum]. Glucose 6 phosphate endoplasmic reticular transport via diffusion, encoded by SLC37A4.
- 11-deoxycortisol [cytosol] ⇌ 11-deoxycortisol [endoplasmic reticulum]. 11-deoxycortisol intracellular transport, no gene assigned.
- 11-deoxycorticosterone [cytosol] ⇌ 11-deoxycorticosterone [endoplasmic reticulum]. 11-deoxycorticosterone intracellular transport, no gene assigned.
- 4-methylpentanal [cytosol] ⇌ 4-methylpentanal [endoplasmic reticulum]. 4-methylpentanal transport (ER), no gene assigned.
- 5alpha-Dihydrotestosterone glucuronide [cytosol] ⇌ 5alpha-Dihydrotestosterone glucuronide [endoplasmic reticulum]. Glucuronidated compound transport, no gene assigned.
- 17beta-hydroxy-5alpha-androstan-3-one [endoplasmic reticulum] ⇌ 17beta-hydroxy-5alpha-androstan-3-one [cytosol]. 5 alpha dihydrotesterone intracellular transport, no gene assigned.
- 6 beta hydroxy testosterone [cytosol] ⇌ 6 beta hydroxy testosterone [endoplasmic reticulum]. Hydroxylated testosterone transport, no gene assigned.
- cholesta-5,7-dien-3beta-ol [endoplasmic reticulum] ⇌ cholesta-5,7-dien-3beta-ol [cytosol]. Cholesterol precursor intracellular transport, no gene assigned.
- acetaldehyde [endoplasmic reticulum] ⇌ acetaldehyde [cytosol]. Acetaldehyde reversible transport (ER), no gene assigned.
- 3alpha-hydroxy-5beta-androstan-17-one 3-glucosiduronic acid [cytosol] ⇌ 3alpha-hydroxy-5beta-androstan-17-one 3-glucosiduronic acid [endoplasmic reticulum]. Glucuronidated compound transport, no gene assigned.
- S-adenosyl-L-homocysteine [cytosol] ⇌ S-adenosyl-L-homocysteine [endoplasmic reticulum]. S-Adenosyl-L-homocysteine intracellular diffusion, no gene assigned.
- S-adenosyl-L-methionine [cytosol] ⇌ S-adenosyl-L-methionine [endoplasmic reticulum]. S-Adenosyl-L-methionine intracellular diffusion, no gene assigned.
- AMP [cytosol] ⇌ AMP [endoplasmic reticulum]. AMP transporter, endoplasmic reticulum, no gene assigned.
- androsterone 3-glucosiduronic acid [cytosol] ⇌ androsterone 3-glucosiduronic acid [endoplasmic reticulum]. Glucuronidated compound transport (ER), no gene assigned.
- androsterone [endoplasmic reticulum] ⇌ androsterone [cytosol]. Androsterone intracellular transport, no gene assigned.
- arachidonate [cytosol] ⇌ arachidonate [endoplasmic reticulum]. Intracellular transport, no gene assigned.
- protein-linked asparagine residue (N-glycosylation site) [endoplasmic reticulum] ⇌ protein-linked asparagine residue (N-glycosylation site) [lysosome]. Asn-X-Ser/Thrtr, no gene assigned.
- ATP(4-) [cytosol] + ADP [endoplasmic reticulum] ⇌ ADP [cytosol] + ATP(4-) [endoplasmic reticulum]. ADP/ATP transporter, endoplasmic reticulum (EC 2.7.4.6), no gene assigned.
- ATP(4-) [cytosol] + AMP [endoplasmic reticulum] ⇌ AMP [cytosol] + ATP(4-) [endoplasmic reticulum]. AMP/ATP transporter, endoplasmic reticulum, no gene assigned.
- Bilirubin beta-diglucuronide [cytosol] ⇌ Bilirubin beta-diglucuronide [endoplasmic reticulum]. Glucuronidated compound transport, no gene assigned.
- mono(glucosyluronic acid)bilirubin [cytosol] ⇌ mono(glucosyluronic acid)bilirubin [endoplasmic reticulum]. Glucuronidated compound transport, no gene assigned.
- Bilirubin [cytosol] ⇌ Bilirubin [endoplasmic reticulum]. Lipid, flip-flop intracellular transport, no gene assigned.
- benzoate [cytosol] ⇌ benzoate [endoplasmic reticulum]. Benzene transporter, endoplasmic reticulum, no gene assigned.
- diphosphate(3-) [cytosol] + phosphate [cytosol] + Carbamoyl phosphate [cytosol] ⇌ phosphate [endoplasmic reticulum] + diphosphate(3-) [endoplasmic reticulum] + Carbamoyl phosphate [endoplasmic reticulum]. Carbamoyl phosphate transport, endoplasmic reticulum, no gene assigned.
- diphosphate(3-) [cytosol] ⇌ diphosphate(3-) [endoplasmic reticulum]. Diphosphate transporter, endoplasmic reticulum, no gene assigned.
- choline [endoplasmic reticulum] ⇌ choline [cytosol]. Choline intracellular transport, no gene assigned.
- CO2 [cytosol] ⇌ CO2 [endoplasmic reticulum]. CO2 endoplasmic reticular transport via diffusion, no gene assigned.
- CoA [cytosol] ⇌ CoA [endoplasmic reticulum]. COA transporter, endoplasmic reticulum, no gene assigned.
- cortisol [cytosol] ⇌ cortisol [endoplasmic reticulum]. Cortisol intracellular transport, no gene assigned.
- corticosterone [cytosol] ⇌ corticosterone [endoplasmic reticulum]. Corticosterone intracellular transport, no gene assigned.
- diglyceride [endoplasmic reticulum] → diglyceride [cytosol]. Diacylglycerol ER export, no gene assigned.
- 3beta-hydroxyandrost-5-en-17-one [endoplasmic reticulum] ⇌ 3beta-hydroxyandrost-5-en-17-one [cytosol]. Dehydroepiandrosterone transport, no gene assigned.
- hydroxylated ebastine [endoplasmic reticulum] ⇌ hydroxylated ebastine [cytosol]. Xenobiotic transport, no gene assigned.
- Ebastine c [endoplasmic reticulum] ⇌ Ebastine c [cytosol]. Xenobiotic transport, no gene assigned.
- 17beta-estradiol 3-glucosiduronic acid [cytosol] ⇌ 17beta-estradiol 3-glucosiduronic acid [endoplasmic reticulum]. Glucuronidated compound transport, no gene assigned.
- Estradiol c [endoplasmic reticulum] ⇌ Estradiol c [cytosol]. Estradiol intracellular transport, no gene assigned.
- 16-Glucuronide-estriol [cytosol] ⇌ 16-Glucuronide-estriol [endoplasmic reticulum]. Glucuronidated compound transport, no gene assigned.
- Estriol c [endoplasmic reticulum] ⇌ Estriol c [cytosol]. Estriol intracellular transport, no gene assigned.
- estrone 3-glucosiduronic acid [cytosol] ⇌ estrone 3-glucosiduronic acid [endoplasmic reticulum]. Glucuronidated compound transport, no gene assigned.
- Estrone cytosol [endoplasmic reticulum] ⇌ Estrone cytosol [cytosol]. Estrone intracellular transport, no gene assigned.
- FADH2 [cytosol] → FADH2 [endoplasmic reticulum]. FADH2 transporter, endoplasmic reticulum, no gene assigned.
- FAD [endoplasmic reticulum] → FAD [cytosol]. FAD transporter, endoplasmic reticulum, no gene assigned.
- formate [cytosol] ⇌ formate [endoplasmic reticulum]. FOR transporter, endoplasmic reticulum, no gene assigned.
- glucosaminyl-acylphosphatidylinositol [cytosol] → glucosaminyl-acylphosphatidylinositol [endoplasmic reticulum]. Glucosaminyl-acylphosphatidylinositol ER flippase, no gene assigned.
- D-glucurono-6,3-lactone [cytosol] ⇌ D-glucurono-6,3-lactone [endoplasmic reticulum]. D-glucurono-6,3-lactone transport, endoplasmic reticulum, no gene assigned.
- D-glucose [cytosol] ⇌ D-glucose [endoplasmic reticulum]. Glucose transport, endoplasmic reticulum, no gene assigned.
- D-glucuronate [cytosol] → D-glucuronate [endoplasmic reticulum]. Glucuronate endoplasmic reticular transport, no gene assigned.
- L-glutamate(1-) [cytosol] ⇌ L-glutamate(1-) [endoplasmic reticulum]. Intracellular transport, no gene assigned.
- Reduced glutathione [cytosol] ⇌ Reduced glutathione [endoplasmic reticulum]. Glutathione transport via diffusion, no gene assigned.
- L-gulono-1,4-lactone [cytosol] → L-gulono-1,4-lactone [endoplasmic reticulum]. Gulonolactone endoplasmic reticular transport, no gene assigned.
- L-gulonate [endoplasmic reticulum] → L-gulonate [cytosol]. L-gulonate endoplasmic reticular export, no gene assigned.
- H2O [cytosol] ⇌ H2O [endoplasmic reticulum]. H2O endoplasmic reticulum transport, no gene assigned.
- palmitate [endoplasmic reticulum] → palmitate [cytosol]. Palmitate ER export, no gene assigned.
- 4,17 dihydroxy estradiol [cytosol] ⇌ 4,17 dihydroxy estradiol [endoplasmic reticulum]. Hydroxylated estrogen derivative transport, no gene assigned.
- H+ [cytosol] ⇌ H+ [endoplasmic reticulum]. H transporter, endoplasmic reticulum, no gene assigned.
- Isopentenyl diphosphate [endoplasmic reticulum] ⇌ Isopentenyl diphosphate [cytosol]. Isopentenyl diphosphate transport (ER), no gene assigned.
- Leukotriene A4 [cytosol] ⇌ Leukotriene A4 [endoplasmic reticulum]. Leukotriene intracellular transport, no gene assigned.
- Leukotriene B4 [cytosol] ⇌ Leukotriene B4 [endoplasmic reticulum]. Leukotriene intracellular transport, no gene assigned.
- Leukotriene D4 [cytosol] ⇌ Leukotriene D4 [endoplasmic reticulum]. Leukotriene intracellular transport, no gene assigned.
- D-mannose [endoplasmic reticulum] → D-mannose [cytosol]. Mannose efflux from endoplasmic reticulum, no gene assigned.
- methanol [cytosol] ⇌ methanol [endoplasmic reticulum]. Methanol transporter, endoplasmic reticulum, no gene assigned.
- NADH [cytosol] → NADH [endoplasmic reticulum]. NADH transporter, endoplasmic reticulum, no gene assigned.
- NADPH [cytosol] → NADPH [endoplasmic reticulum]. NADPH transporter, endoplasmic reticulum, no gene assigned.
- NADP+ [endoplasmic reticulum] → NADP+ [cytosol]. NADP transporter, endoplasmic reticulum, no gene assigned.
- NAD+ [endoplasmic reticulum] → NAD+ [cytosol]. NAD transporter, endoplasmic reticulum, no gene assigned.
- dioxygen [cytosol] ⇌ dioxygen [endoplasmic reticulum]. O2  transport  endoplasmic reticulum, no gene assigned.
- phosphatidic acid [cytosol] ⇌ phosphatidic acid [endoplasmic reticulum]. Phosphatidate scramblase, no gene assigned.
- Phosphatidylcholine [cytosol] ⇌ Phosphatidylcholine [endoplasmic reticulum]. Phosphatidylcholine scramblase, no gene assigned.
- phosphatidylethanolamine [cytosol] ⇌ phosphatidylethanolamine [endoplasmic reticulum]. Phosphatidylethanolamine scramblase, no gene assigned.
- pregnenolone [cytosol] ⇌ pregnenolone [endoplasmic reticulum]. Pregnenolone intracellular transport, no gene assigned.
- Prostaglandin I2 [cytosol] ⇌ Prostaglandin I2 [endoplasmic reticulum]. Prostaglandin I2 transport (ER), no gene assigned.
- phosphatidylserine [cytosol] ⇌ phosphatidylserine [endoplasmic reticulum]. Phosphatidylserine scramblase, no gene assigned.
- 13-cis-retinoyl glucuronide [endoplasmic reticulum] → 13-cis-retinoyl glucuronide [cytosol]. Retinoyl glucuronide efflux (13-cis) from ER, no gene assigned.
- 13-cis-retinoyl glucuronide [cytosol] → 13-cis-retinoyl glucuronide [extracellular space]. Retinoyl glucuronide efflux (13-cis), no gene assigned.
- retinoyl glucuronide [endoplasmic reticulum] → retinoyl glucuronide [cytosol]. Retinoyl glucuronide efflux from ER, no gene assigned.
- all-trans-retinoate [cytosol] → all-trans-retinoate [endoplasmic reticulum]. Retinoic acid transport in ER, no gene assigned.
- 13-cis-retinoate [cytosol] → 13-cis-retinoate [endoplasmic reticulum]. Retinoic acid transport in ER (13-cis), no gene assigned.
- Sphinganine 1-phosphate [cytosol] ⇌ Sphinganine 1-phosphate [endoplasmic reticulum]. SPH1Ptr, no gene assigned.
- Sphinganine [endoplasmic reticulum] ⇌ Sphinganine [cytosol]. Sphinganine intracellular transport, no gene assigned.
- Sphingosine [cytosol] ⇌ Sphingosine [endoplasmic reticulum]. Sphingosine intracellular transport, no gene assigned.
- Sphingosine 1-phosphate [cytosol] ⇌ Sphingosine 1-phosphate [endoplasmic reticulum]. Sphingosine-1-phosphate transport, no gene assigned.
- N6,N6,N6-Trimethyl-L-lysine [endoplasmic reticulum] → N6,N6,N6-Trimethyl-L-lysine [cytosol]. Trimethyl-L-lysine transport (ER to cytosol), no gene assigned.
- testosterone 3-glucosiduronic acid [cytosol] ⇌ testosterone 3-glucosiduronic acid [endoplasmic reticulum]. Glucuronidated compound transport, no gene assigned.
- testosterone [endoplasmic reticulum] ⇌ testosterone [cytosol]. Testosterone intracellular transport, no gene assigned.
- Thromboxane A2 [cytosol] ⇌ Thromboxane A2 [endoplasmic reticulum]. Thromboxane A2 intracellular transport, no gene assigned.
- 5beta-cholestane-3alpha,7alpha-diol [cytosol] ⇌ 5beta-cholestane-3alpha,7alpha-diol [endoplasmic reticulum]. Lipid, flip-flop intracellular transport, no gene assigned.
- 7alpha-hydroxycholest-4-en-3-one [cytosol] ⇌ 7alpha-hydroxycholest-4-en-3-one [endoplasmic reticulum]. Lipid, flip-flop intracellular transport, no gene assigned.
- 7alpha,12alpha-Dihydroxycholest-4-en-3-one [cytosol] ⇌ 7alpha,12alpha-Dihydroxycholest-4-en-3-one [endoplasmic reticulum]. Lipid, flip-flop intracellular transport, no gene assigned.
- 7alpha,12alpha-Dihydroxycholest-4-en-3-one [mitochondrion] ⇌ 7alpha,12alpha-Dihydroxycholest-4-en-3-one [endoplasmic reticulum]. Lipid, flip-flop intracellular transport, no gene assigned.
- (24S)-7alpha,24-dihydroxycholesterol [endoplasmic reticulum] ⇌ (24S)-7alpha,24-dihydroxycholesterol [cytosol]. 24 trihydroxy cholesterol transport, no gene assigned.
- 7alpha,25-dihydroxycholesterol [endoplasmic reticulum] ⇌ 7alpha,25-dihydroxycholesterol [cytosol]. 25 trihydroxy cholesterol transport, no gene assigned.
- 7alpha,26-dihydroxycholesterol [endoplasmic reticulum] ⇌ 7alpha,26-dihydroxycholesterol [cytosol]. 27 trihydroxy cholesterol transport, no gene assigned.
- 5beta-cholestane-3alpha,7alpha,12alpha-triol [cytosol] ⇌ 5beta-cholestane-3alpha,7alpha,12alpha-triol [endoplasmic reticulum]. Lipid, flip-flop intracellular transport, no gene assigned.
- UMP [cytosol] + UDP-D-glucuronate [endoplasmic reticulum] ⇌ UDP-D-glucuronate [cytosol] + UMP [endoplasmic reticulum]. UDPGlcA endoplasmic reticulum transport via UMP antiport, encoded by SLC35D1.
- UDP-N-acetyl-D-galactosamine [cytosol] + UMP [endoplasmic reticulum] ⇌ UMP [cytosol] + UDP-N-acetyl-D-galactosamine [endoplasmic reticulum]. UDP-GalNAc endoplasmic reticulum transport via CMP antiport, encoded by SLC35D1.
- UDPglucose [cytosol] + UMP [endoplasmic reticulum] ⇌ UMP [cytosol] + UDPglucose [endoplasmic reticulum]. UDP-Glc endoplasmic reticulum transport via CMP antiport, no gene assigned.
- UDP-D-xylose [cytosol] + UMP [endoplasmic reticulum] ⇌ UMP [cytosol] + UDP-D-xylose [endoplasmic reticulum]. UDP-Xyl endoplasmic reticular transport via CMP antiport, no gene assigned.
- UMP [cytosol] ⇌ UMP [endoplasmic reticulum]. UMP transport (ER), no gene assigned.

Genes: CERT1, SLC37A4, SLC33A1, SLC35D1

Subsystem: Transport, Endoplasmic Reticular